# Cardiolipin Biosynthesis CL(i-12:0/i-20:0/a-25:0/i-14:0)[rac] (PW614849)

Organism: Bos taurus
Category: Metabolic
Propagated by homology from PW500865

## Reactions among these elements
1. Dihydroxyacetone phosphate + NADH => Glycerol 3-phosphate + NAD; catalysed by Glycerol-3-phosphate dehydrogenase [NAD(+)], cytoplasmic (GPD1)
2. Isododecanoyl-CoA + Glycerol 3-phosphate => Coenzyme A + LysoPA(i-12:0/0:0); catalysed by Glycerol-3-phosphate acyltransferase
3. LysoPA(i-12:0/0:0) + Isoeicosanoyl-CoA => PA(i-12:0/i-20:0) + Coenzyme A; catalysed by 1-Acyl-sn-glycerol-3-phosphate acyltransferase epsilon
4. Cytidine triphosphate + PA(i-12:0/i-20:0) => Pyrophosphate + CDP-DG(i-12:0/i-20:0); catalysed by Phosphatidate cytidylyltransferase 2
5. CDP-DG(i-12:0/i-20:0) + Glycerol 3-phosphate => PGP(i-12:0/i-20:0) + Cytidine monophosphate; catalysed by CDP-diacylglycerol--glycerol-3-phosphate 3-phosphatidyltransferase, mitochondrial

## Proteins
Glycerol-3-phosphate dehydrogenase [NAD(+)], cytoplasmic (GPD1, Q5EA88); Glycerol-3-phosphate dehydrogenase [NAD(+)], cytoplasmic (GPD1, Q2HJE6); Phosphatidate cytidylyltransferase 2 (CDS2, A0JNC1); CDP-diacylglycerol--glycerol-3-phosphate 3-phosphatidyltransferase, mitochondrial (PGS1, Q2KJ28); Glycerol-3-phosphate acyltransferase; 1-Acyl-sn-glycerol-3-phosphate acyltransferase epsilon; Phosphatidylglycerophosphatase and protein-tyrosine phosphatase 1; Cardiolipin synthase

## Genes in the diagram
GPAM, AGPAT4, PTPMT1, CRLS1

## Metabolites
CDP-DG(a-25:0/i-14:0); CDP-DG(i-12:0/i-20:0); Coenzyme A; Cytidine monophosphate; Cytidine triphosphate; Dihydroxyacetone phosphate; Glycerol 3-phosphate; Hydrogen Ion; Isododecanoyl-CoA; Isoeicosanoyl-CoA; LysoPA(i-12:0/0:0); NAD; NADH; PA(i-12:0/i-20:0); PG(16:0/16:0); PGP(i-12:0/i-20:0); Phosphate; Pyrophosphate; Water

## Description
Cardiolipin (CL) is an important component of the inner mitochondrial membrane where it constitutes about 20% of the total lipid composition. It is essential for the optimal function of numerous enzymes that are involved in mitochondrial energy metabolism (Wikipedia). Cardiolipin biosynthesis occurs mainly in the mitochondria, but there also exists an alternative synthesis route for CDP-diacylglycerol that takes place in the endoplasmic reticulum. This second route may supplement this pathway. All membrane-localized enzymes are coloured dark green in the image. First, dihydroxyacetone phosphate (or glycerone phosphate) from glycolysis is used by the cytosolic enzyme glycerol-3-phosphate dehydrogenase [NAD(+)] to synthesize sn-glycerol 3-phosphate. Second, the mitochondrial outer membrane enzyme glycerol-3-phosphate acyltransferase esterifies an acyl-group to the sn-1 position of sn-glycerol 3-phosphate to form 1-acyl-sn-glycerol 3-phosphate (lysophosphatidic acid or LPA). Third, the enzyme 1-acyl-sn-glycerol-3-phosphate acyltransferase converts LPA into phosphatidic acid (PA or 1,2-diacyl-sn-glycerol 3-phosphate) by esterifying an acyl-group to the sn-2 position of the glycerol backbone. PA is then transferred to the inner mitochondrial membrane to continue cardiolipin synthesis. Fourth, magnesium-dependent phosphatidate cytidylyltransferase catalyzes the conversion of PA into CDP-diacylglycerol. Fifth, CDP-diacylglycerol--glycerol-3-phosphate 3-phosphatidyltransferase synthesizes phosphatidylglycerophosphate (PGP). Sixth, phosphatidylglycerophosphatase and protein-tyrosine phosphatase dephosphorylates PGP to form phosphatidylglycerol (PG). Last, cardiolipin synthase catalyzes the synthesis of cardiolipin by transferring a phosphatidyl group from a second CDP-diacylglycerol to PG. It requires a divalent metal cation cofactor.